KBase model GCF_000332115.1: One carbon pool by folate
Organism: Nonlabens dokdonensis DSW-6
7 reactions and 4 genes.
The model file names no subsystems; reactions are grouped by the subsystem or pathway that their identifiers have in BiGG, VMH, KEGG or MetaCyc, so a group may be only a fragment of its pathway.

- NADP + 5-Methyltetrahydrofolate <=> NADPH + H+ + 5-10-Methylenetetrahydrofolate in the cytosol. 5-methyltetrahydrofolate:NADP+ oxidoreductase (EC 1.5.1.20), encoded by DDD_RS08625. KEGG R01224.
- NADP + 5-10-Methylenetetrahydrofolate <=> NADPH + 5-10-Methenyltetrahydrofolate in the cytosol. 5,10-methylenetetrahydrofolate:NADP+ oxidoreductase (EC 1.5.1.5), encoded by DDD_RS01390. KEGG R01220.
- H2O + 5-10-Methenyltetrahydrofolate <=> H+ + 10-Formyltetrahydrofolate in the cytosol. 5,10-Methenyltetrahydrofolate 5-hydrolase(decyclizing) (EC 3.5.4.9), encoded by DDD_RS01390. KEGG R01655.
- NAD + 5-Methyltetrahydrofolate <=> NADH + H+ + 5-10-Methylenetetrahydrofolate in the cytosol. 5-methyltetrahydrofolate:NAD+ oxidoreductase (EC 1.5.1.20), encoded by DDD_RS08625. KEGG R07168.
- ATP + 5-Formyltetrahydrofolate => ADP + Phosphate + 5-10-Methenyltetrahydrofolate in the cytosol. 5-Formyltetrahydrofolate cyclo-ligase (ADP-forming) (EC 6.3.3.2), encoded by DDD_RS05290. KEGG R02301.
- NADP + Tetrahydrofolate <=> NADPH + H+ + Dihydrofolate in the cytosol. 5,6,7,8-Tetrahydrofolate:NADP+ oxidoreductase (EC 1.5.1.3), encoded by DDD_RS08190. KEGG R00939.
- NADP + Dihydrofolate <=> NADPH + H+ + Folate in the cytosol. Dihydrofolate:NADP+ oxidoreductase (EC 1.5.1.3), encoded by DDD_RS08190. KEGG R02236.